ethanolamine utilization in an organism or community that the file does not name
Subsystem of protein (wtscott31/megasphaera-mjr8396c-gem), a genome-scale metabolic model of an organism or community that the file does not name. It holds 23 reactions and 8 genes.

1. ATP:acetate phosphotransferase (rxn00225_c0), EC 2.7.2.1
   ATP + Acetate <-> ADP + Acetylphosphate  (cytosol)
   Genes: WP_038444274.1 or WP_038444394.1

2. acetyl-CoA:phosphate acetyltransferase (rxn00173_c0), EC 2.3.1.8
   Phosphate + Acetyl-CoA <-> CoA + Acetylphosphate  (cytosol)
   Genes: WP_038444392.1

3. Ethanol:NAD+ oxidoreductase (rxn00543_c0), EC 1.1.1.1
   NAD + Ethanol <-> H+ + NADH + Acetaldehyde  (cytosol)
   Genes: WP_003808254.1 or WP_038444075.1

4. acetaldehyde:NAD+ oxidoreductase (CoA-acetylating) (rxn00171_c0), EC 1.2.1.10
   NAD + CoA + Acetaldehyde <-> H+ + NADH + Acetyl-CoA  (cytosol)
   Genes: WP_038444075.1

5. Glycerol:NAD+ oxidoreductase (rxn00763_c0), EC 1.1.1.1
   NAD + Glycerol <-> H+ + NADH + D-Glyceraldehyde  (cytosol)
   Genes: WP_003808254.1 or WP_034984259.1 or WP_038444075.1 or WP_038445184.1 or WP_038445431.1

6. butanal:NAD+ oxidoreductase (CoA-acylating) (rxn00869_c0), EC 1.2.1.10
   NAD + CoA + Butanal <-> H+ + NADH + Butyryl-CoA  (cytosol)
   Genes: WP_038444075.1

7. ATP:propanoate phosphotransferase (rxn00985_c0), EC 2.7.2.15, 2.7.2.1
   ATP + Propionate <-> ADP + Propionyl phosphate  (cytosol)
   Genes: WP_038444274.1 or WP_038444394.1

8. Retinol:NAD+ oxidoreductase (rxn01530_c0), EC 1.1.1.1
   NAD + Retinol <-> H+ + NADH + Retinal  (cytosol)
   Genes: WP_003808254.1 or WP_038444075.1

9. (R)-Mevalonate:NAD+ oxidoreductase (rxn01608_c0), EC 1.1.1.1
   NADH + Mevaldate -> NAD + Mevalonic acid  (cytosol)
   Genes: WP_003808254.1 or WP_038444075.1

10. Propane-1,3-diol:NAD+ 1-oxidoreductase (rxn01710_c0), EC 1.1.1.1
   H+ + NADH + Propanal <-> NAD + Optal  (cytosol)
   Genes: WP_003808254.1 or WP_038444075.1

11. Phenylethylalcohol:NAD+ oxidoreductase (rxn01902_c0), EC 1.1.1.1
   NAD + 2-phenylethanol <-> H+ + NADH + alpha-Tolualdehyde  (cytosol)
   Genes: WP_003808254.1 or WP_038444075.1

12. 4-Hydroxyphenylethanol:NAD+ oxidoreductase (rxn02996_c0), EC 1.1.1.1
   NAD + Tyrosol <-> H+ + NADH + 4-Hydroxyphenylacetaldehyde  (cytosol)
   Genes: WP_003808254.1 or WP_038444075.1

13. rxn03282 (rxn03282_c0), EC 1.1.1.1
   NAD + 5beta-Cholestane-3alpha,7alpha,26-triol <-> H+ + NADH + 3alpha,7alpha-Dihydroxy-5beta-cholestan-26-al  (cytosol)
   Genes: WP_003808254.1 or WP_038444075.1

14. 3,4-Dihydroxyphenylethyleneglycol:NAD+ oxidoreductase (rxn03333_c0), EC 1.1.1.1
   NAD + 3,4-Dihydroxyphenylethyleneglycol <-> H+ + NADH + 3,4-Dihydroxymandelaldehyde  (cytosol)
   Genes: WP_003808254.1 or WP_038444075.1

15. 3-Methylbutanol:NAD(P) oxidoreductase (rxn03955_c0), EC 1.1.1.1
   NAD + Isoamyl alcohol <-> H+ + NADH + 3-Methylbutanal  (cytosol)
   Genes: WP_003808254.1 or WP_038444075.1

16. 1-hydroxymethylnaphthalene:NAD+ oxidoreductase (rxn04726_c0), EC 1.1.1.1
   NAD + 1-Naphthalenemethanol <-> H+ + NADH + 1-Naphthaldehyde  (cytosol)
   Genes: WP_003808254.1 or WP_038444075.1

17. (2-naphthyl)methanol:NAD+ oxidoreductase (rxn04736_c0), EC 1.1.1.1
   NAD + (2-Naphthyl)methanol <-> H+ + NADH + 2-Naphthaldehyde  (cytosol)
   Genes: WP_003808254.1 or WP_038444075.1

18. Trichloroethanol:NAD+ oxidoreductase (rxn04908_c0), EC 1.1.1.1
   H+ + NADH + Chloral hydrate -> H2O + NAD + Trichloroethanol  (cytosol)
   Genes: WP_003808254.1 or WP_038444075.1

19. alcophosphamide:NAD+ oxidoreductase (rxn11809_c0), EC 1.1.1.1
   H+ + NADH + Aldophosphamide <-> NAD + Alcophosphamide  (cytosol)
   Genes: WP_003808254.1 or WP_038444075.1

20. 2-phenyl-1,3-propanediol monocarbamate:NAD+ oxidoreductase (rxn11834_c0), EC 1.1.1.1
   NAD + 2-Phenyl-1,3-propanediol monocarbamate <-> H+ + NADH + 3-Carbamoyl-2-phenylpropionaldehyde  (cytosol)
   Genes: WP_003808254.1 or WP_038444075.1

21. 4-hydroxy-5-phenyltetrahydro-1,3-oxazin-2-one:NAD+ oxidoreductase (rxn11838_c0), EC 1.1.1.1
   NAD + 4-Hydroxy-5-phenyltetrahydro-1,3-oxazin-2-one <-> H+ + NADH + 5-Phenyl-1,3-oxazinane-2,4-dione  (cytosol)
   Genes: WP_003808254.1 or WP_038444075.1

22. trans-3-Chloro-2-propene-1-ol:NAD+ oxidoreductase (rxn14054_c0), EC 1.1.1.1
   NAD + trans-3-Chloro-2-propene-1-ol <-> H+ + NADH + 3-Chloroallyl aldehyde  (cytosol)
   Genes: WP_003808254.1 or WP_038444075.1

23. cis-3-Chloro-2-propene-1-ol:NAD+ oxidoreductase (rxn14089_c0), EC 1.1.1.1
   NAD + cis-3-Chloro-2-propene-1-ol <-> H+ + NADH + cis-3-Chloroallyl aldehyde  (cytosol)
   Genes: WP_003808254.1 or WP_038444075.1